AGORA2 Enterococcus faecium HM1074: Glycolysis/gluconeogenesis
Organism: Enterococcus faecium HM1074
29 reactions and 46 genes.

1. 6-phospho-beta-glucosidase, EC 3.2.1.86
   H2O + Salicin 6-phosphate → 2-(Hydroxymethyl)phenol + D-Glucose 6-phosphate  (cytosol)
   Genes: SIE_RS05500 or SIE_RS14820 or SIE_RS09865 or SIE_RS15325 or SIE_RS15310 or SIE_RS13680 or SIE_RS13685 or SIE_RS07300
   MetaNetX MNXR68225

2. alpha-D-Glucose 6-phosphate ketol-isomerase, EC 5.3.1.9
   D-Glucose 6-phosphate ⇌ beta-D-glucose 6-phosphate  (cytosol)
   Genes: SIE_RS13115
   MetaNetX MNXR69084

3. beta-D-Glucose 6-phosphate ketol-isomerase, EC 5.3.1.9
   beta-D-glucose 6-phosphate ⇌ D-Fructose 6-phosphate  (cytosol)
   Genes: SIE_RS13115
   MetaNetX MNXR82946

4. Phosphofructokinase, EC 2.7.1.11
   ATP + D-Fructose 6-phosphate → ADP + D-Fructose 1,6-bisphosphate + H+  (cytosol)
   Genes: 1157448.3.2169_22.peg
   MetaNetX MNXR102507

5. Fructose-Bisphosphate Aldolase, EC 4.1.2.13
   D-Fructose 1,6-bisphosphate ⇌ Dihydroxyacetone phosphate + Glyceraldehyde 3-phosphate  (cytosol)
   Genes: 1157448.3.1822_5.peg or 1157448.3.2376_5.peg
   Rhea 14732; KEGG R01068; MetaNetX MNXR99459

6. Triose-Phosphate Isomerase, EC 5.3.1.1
   Dihydroxyacetone phosphate ⇌ Glyceraldehyde 3-phosphate  (cytosol)
   Genes: 1157448.3.1539_45.peg
   KEGG R01015; MetaNetX MNXR104918

7. Glyceraldehyde-3-Phosphate Dehydrogenase, EC 1.2.1.12, 1.2.1.59
   Glyceraldehyde 3-phosphate + NAD+ + phosphate ⇌ 3-Phospho-D-glyceroyl phosphate + H+ + NADH  (cytosol)
   Genes: 1157448.3.1541_11.peg or 1157448.3.916_11.peg
   Rhea 10303; KEGG R01061; MetaNetX MNXR100040

8. Phosphoglycerate Kinase, EC 2.7.2.3
   3-Phospho-D-glycerate + ATP ⇌ 3-Phospho-D-glyceroyl phosphate + ADP  (cytosol)
   Genes: 1157448.3.1540_30.peg
   Rhea 14804; KEGG R01512; MetaNetX MNXR102538

9. Fructose-Bisphosphatase, EC 3.1.3.11
   D-Fructose 1,6-bisphosphate + H2O → D-Fructose 6-phosphate + phosphate  (cytosol)
   Genes: 1157448.3.1569_9.peg
   MetaNetX MNXR99465

10. Glucose-6-Phosphate Isomerase, EC 5.3.1.9
   D-Glucose 6-phosphate ⇌ D-Fructose 6-phosphate  (cytosol)
   Genes: 1157448.3.1344_27.peg
   MetaNetX MNXR102535

11. phosphoglucomutase, EC 5.4.2.2
   beta D-Glucose 1-phosphate ⇌ beta-D-glucose 6-phosphate  (cytosol)
   Genes: SIE_RS14745 or SIE_RS15140 or SIE_RS07205 or SIE_RS03830 or SIE_RS07575
   MetaNetX MNXR6562

12. Phosphoglucomutase, EC 5.4.2.2, 5.4.2.5, 5.4.2.8
   D-Glucose 1-phosphate ⇌ D-Glucose 6-phosphate  (cytosol)
   Genes: SIE_RS13670
   KEGG R08639; MetaNetX MNXR102548

13. Salicin 6 phosphate glucohydrolase, EC 3.2.1.86
   H2O + Salicin 6-phosphate → 2-(Hydroxymethyl)phenol + beta-D-glucose 6-phosphate  (cytosol)
   Genes: SIE_RS05500 or SIE_RS14820 or SIE_RS09865 or SIE_RS15325 or SIE_RS15310 or SIE_RS13680 or SIE_RS07300 or SIE_RS13685
   MetaNetX MNXR54928

14. Arbutin 6-phosphate glucohydrolase, EC 3.2.1.86
   Arbutin 6-phosphate + H2O → D-Glucose 6-phosphate + Hydroquinone  (cytosol)
   Genes: SIE_RS14820 or SIE_RS05500 or SIE_RS15325 or SIE_RS09865 or SIE_RS15310 or SIE_RS07300 or SIE_RS13685 or SIE_RS13680
   MetaNetX MNXR80352

15. Arbutin 6-phosphate glucohydrolase, EC 3.2.1.86
   Arbutin 6-phosphate + H2O → beta-D-glucose 6-phosphate + Hydroquinone  (cytosol)
   Genes: SIE_RS15310 or SIE_RS13685 or SIE_RS07300 or SIE_RS13680 or SIE_RS05500 or SIE_RS14820 or SIE_RS15325 or SIE_RS09865
   MetaNetX MNXR79708

16. Acetyl Coenzyme A Synthetase, EC 6.2.1.1
   Acetate + ATP + CoA → Acetyl-CoA + AMP + Diphosphate  (cytosol)
   Rhea 23179; KEGG R00235; MetaNetX MNXR95413

17. pyruvate dehydrogenase (dihydrolipoamide) reversible, EC 2.3.1.12
   S-Acetyldihydrolipoamide + CoA ⇌ Acetyl-CoA + dihydrolipoamide  (cytosol)
   Genes: SIE_RS11355
   MetaNetX MNXR55828

18. pyruvate dehydrogenase (dihydrolipoamide dehydrogenase), EC 1.8.1.4
   dihydrolipoamide + NAD+ → H+ + lipoamide + NADH  (cytosol)
   Genes: SIE_RS11350 or SIE_RS05820
   MetaNetX MNXR55548

19. alcohol dehydrogenase (ethanol), EC 1.1.1.1, 1.1.1.71
   Ethanol + NAD+ ⇌ Acetaldehyde + H+ + NADH  (cytosol)
   Genes: SIE_RS04840 or SIE_RS09835
   Rhea 25293; KEGG R00754; MetaNetX MNXR95725

20. 6-phospho-beta-glucosidase, EC 3.2.1.86
   6-Phospho-beta-D-glucosyl-(1,4)-D-glucose + H2O → D-Glucose 6-phosphate + D-glucose  (cytosol)
   Genes: SIE_RS07300 or SIE_RS13685 or SIE_RS13680 or SIE_RS15310 or SIE_RS15325 or SIE_RS09865 or SIE_RS14820 or SIE_RS05500
   MetaNetX MNXR93692

21. aldose 1-epimerase (glucose), reversible, EC 5.1.3.3
   beta D-glucose ⇌ D-glucose  (cytosol)
   Genes: SIE_RS05935 or SIE_RS14985 or SIE_RS15145
   MetaNetX MNXR93728

22. Hexokinase (D-Glucose:ATP), EC 2.7.1.1, 2.7.1.2
   ATP + D-glucose → ADP + D-Glucose 6-phosphate + H+  (cytosol)
   Genes: SIE_RS12995
   Rhea 17828; KEGG R00299; MetaNetX MNXR100612

23. Enolase, EC 4.2.1.11
   D-Glycerate 2-phosphate ⇌ H2O + Phosphoenolpyruvate  (cytosol)
   Genes: 1157448.3.1538_3.peg
   Rhea 10167; KEGG R00658; MetaNetX MNXR97932

24. Pyruvate Kinase, EC 2.7.1.40
   ADP + H+ + Phosphoenolpyruvate → ATP + Pyruvate  (cytosol)
   Genes: 1157448.3.2168_36.peg
   Rhea 18160; KEGG R00200; MetaNetX MNXR103371

25. L-Lactate Dehydrogenase, EC 1.1.1.27
   L-lactate + NAD+ ⇌ H+ + NADH + Pyruvate  (cytosol)
   Genes: SIE_RS15905 or SIE_RS10635
   Rhea 23447; KEGG R00703; MetaNetX MNXR101040

26. fructose-1-phosphate kinase, EC 2.7.1.56
   ATP + D-Fructose 1-phosphate → ADP + D-Fructose 1,6-bisphosphate + H+  (cytosol)
   Genes: (SIE_RS12195 or SIE_RS15720 or SIE_RS13515) and (SIE_RS13515 or SIE_RS08435 or SIE_RS12195)
   MetaNetX MNXR2301

27. ATPD-glucose 6-phosphotransferase, EC 2.7.1.1
   ATP + beta D-glucose → ADP + beta-D-glucose 6-phosphate + H+  (cytosol)
   Genes: SIE_RS12995
   MetaNetX MNXR5673

28. Phosphofructokinase, EC 2.7.1.11
   ATP + D-Tagatose 6-phosphate → ADP + H+ + D-Tagatose 1,6-biphosphate  (cytosol)
   Genes: ((SIE_RS12195 or SIE_RS15720 or SIE_RS13515) and (SIE_RS12195 or SIE_RS08435 or SIE_RS13515)) or SIE_RS06095
   MetaNetX MNXR4173

29. Phosphoglycerate Mutase, EC 5.4.2.1, 5.4.2.11, 5.4.2.12
   D-Glycerate 2-phosphate ⇌ 3-Phospho-D-glycerate  (cytosol)
   Genes: 1157448.3.1677_33.peg or 1157448.3.2661_33.peg or 1157448.3.347_33.peg or 1157448.3.83_33.peg
   Rhea 15904; KEGG R01518; MetaNetX MNXR102547

Genes: SIE_RS05500, SIE_RS14820, SIE_RS09865, SIE_RS15325, SIE_RS15310, SIE_RS13680, SIE_RS13685, SIE_RS07300, SIE_RS04840, SIE_RS09835, 1157448.3.1538_3.peg, 1157448.3.1822_5.peg, 1157448.3.2376_5.peg, 1157448.3.1569_9.peg, SIE_RS12195, SIE_RS15720, SIE_RS13515, SIE_RS08435, SIE_RS13115, SIE_RS05935, SIE_RS14985, SIE_RS15145, 1157448.3.1541_11.peg, 1157448.3.916_11.peg, SIE_RS12995, SIE_RS15905, SIE_RS10635, SIE_RS11355, SIE_RS11350, SIE_RS05820, 1157448.3.2169_22.peg, SIE_RS06095, 1157448.3.1344_27.peg, 1157448.3.1540_30.peg, 1157448.3.1677_33.peg, 1157448.3.2661_33.peg, 1157448.3.347_33.peg, 1157448.3.83_33.peg, SIE_RS13670, SIE_RS14745, SIE_RS15140, SIE_RS07205, SIE_RS03830, SIE_RS07575, 1157448.3.2168_36.peg, 1157448.3.1539_45.peg